halo_metacyc_kegg (Halo-GEM), a genome-scale metabolic model of an organism that the file does not name: subsystems with one or two reactions (part 1 of 7)

1. HMP kinase;hydroxymethylpyrimidine kinase;hydroxymethylpyrimidine (HMP) kinase;4-amino-2-methyl-5-hydroxymethylpyrimidine kinase, EC 2.7.1.49
   ATP + 4-amino-2-methyl-5-pyrimidinemethanol => ADP + 4-amino-2-methyl-5-(phosphooxymethyl)pyrimidine + H+  (system)
   Genes: TD01GL000220 or TD01GL000948 or TD01GL003691 or TD01GL003798
2. HMP-P kinase;phosphomethylpyrimidine kinase;hydroxymethylpyrimidine phosphate (HMP-P) kinase;4-amino-2-methyl-5-hydroxymethylpyrimidine phosphate kinase;4-amino-2-methyl-5-phosphomethylpyrimidine kinase, EC 2.7.4.7
   4-amino-2-methyl-5-(phosphooxymethyl)pyrimidine + ATP => ADP + 4-amino-2-methyl-5-(diphosphooxymethyl)pyrimidine  (system)
   Genes: TD01GL000220 or TD01GL000948 or TD01GL003691 or TD01GL003798
Subsystem: hydroxymethylpyrimidine salvage

1. phosphomethylpyrimidine synthase, EC 4.1.99.17
   5-amino-1-(5-phospho-beta-D-ribosyl)imidazole + S-adenosyl-L-methionine => 4-amino-2-methyl-5-(phosphooxymethyl)pyrimidine + carbon monoxide + 5'-deoxyadenosine + formate + L-methionine + 3 H+  (system)
   Genes: TD01GL000947
2. HMP-P kinase;phosphomethylpyrimidine kinase;hydroxymethylpyrimidine phosphate (HMP-P) kinase;4-amino-2-methyl-5-hydroxymethylpyrimidine phosphate kinase;4-amino-2-methyl-5-phosphomethylpyrimidine kinase, EC 2.7.4.7
   4-amino-2-methyl-5-(phosphooxymethyl)pyrimidine + ATP => ADP + 4-amino-2-methyl-5-(diphosphooxymethyl)pyrimidine  (system)
   Genes: TD01GL000220 or TD01GL000948 or TD01GL003691 or TD01GL003798
Subsystem: 4-amino-2-methyl-5-diphosphomethylpyrimidine biosynthesis

1. glutathione gamma-glutamate hydrolase;(glutathion gamma-glutamyl hydrolase;glutathione hydrolase, EC 3.4.19.13
   glutathione + H2O => L-cysteinylglycine + L-glutamate  (system)
   Genes: TD01GL000328 or TD01GL000886
   Evidence: PMID 22277648
2. cysteinylglycine dipeptidase;Cys-Gly metallodipeptidase, EC 3.4.13.18
   L-cysteinylglycine + H2O => L-cysteine + glycine  (system)
   Genes: TD01GL000591 or TD01GL002368 or TD01GL003160
Subsystem: glutathione degradation (DUG pathway - yeast)

1. cysteinylglycine dipeptidase;Cys-Gly metallodipeptidase, EC 3.4.13.18
   L-cysteinylglycine + H2O => L-cysteine + glycine  (system)
   Genes: TD01GL000591 or TD01GL002368 or TD01GL003160
2. 5-oxoprolinase;5-oxo-L-prolinase, EC 3.5.2.9
   5-oxo-L-proline + ATP + 2 H2O => ADP + L-glutamate + H+ + phosphate  (system)
   Genes: TD01GL003438 or TD01GL003439 or TD01GL003440
Subsystem: gamma-glutamyl cycle

1. glycerol kinase, EC 2.7.1.30
   ATP + glycerol <=> ADP + sn-glycerol 3-phosphate + H+  (system)
   Genes: TD01GL002132
2. glycerol-3-phosphate dehydrogenase, EC 1.1.5.3
   ETR-Quinones + sn-glycerol 3-phosphate => glycerone phosphate + ETR-Quinols  (system)
   Genes: TD01GL002131
Subsystem: glycerol degradation I

1. glycerophosphodiester phosphodiesterase;phosphatidylglycerol phospholipase C;glycerophosphoryl diester phosphodiesterase;glycerophosphodiesterase, EC 3.1.4.46
   Glycerophosphodiesters + H2O => Alcohols + sn-glycerol 3-phosphate + H+  (system)
   Genes: TD01GL002732
2. glycerol-3-phosphate dehydrogenase, EC 1.1.5.3
   ETR-Quinones + sn-glycerol 3-phosphate => glycerone phosphate + ETR-Quinols  (system)
   Genes: TD01GL002131
Subsystem: glycerophosphodiester degradation

1. phosphomannose mutase;phosphomannomutase, EC 5.4.2.8
   alpha-D-mannose 1-phosphate <=> D-mannose-6-phosphate  (system)
   Genes: TD01GL000504
2. phosphomannose isomerase;mannose-6-phosphate isomerase, EC 5.3.1.8
   D-mannose-6-phosphate <=> beta-D-fructofuranose 6-phosphate  (system)
   Genes: TD01GL000981
Subsystem: beta-(1,4)-mannan degradation

1. phosphomannose isomerase;mannose-6-phosphate isomerase, EC 5.3.1.8
   D-mannose-6-phosphate <=> beta-D-fructofuranose 6-phosphate  (system)
   Genes: TD01GL000981
Subsystem: mannitol biosynthesis

1. phosphomannose isomerase;mannose-6-phosphate isomerase, EC 5.3.1.8
   D-mannose-6-phosphate <=> beta-D-fructofuranose 6-phosphate  (system)
   Genes: TD01GL000981
2. glucose-6-phosphate isomerase;phosphoglucose isomerase;phosphohexose isomerase;glucose 6-phosphate isomerase;Glucose-6-phosphate isomerase, EC 5.3.1.9
   D-glucose-6-phosphate <=> beta-D-fructofuranose 6-phosphate  (system)
   Genes: TD01GL001404 or TD01GL002404
Subsystem: 1,5-anhydrofructose degradation

1. phosphomannose mutase;phosphomannomutase, EC 5.4.2.8
   alpha-D-mannose 1-phosphate <=> D-mannose-6-phosphate  (system)
   Genes: TD01GL000504
2. phosphomannose isomerase;mannose-6-phosphate isomerase, EC 5.3.1.8
   D-mannose-6-phosphate <=> beta-D-fructofuranose 6-phosphate  (system)
   Genes: TD01GL000981
Subsystem: beta-1,4-D-mannosyl-N-acetyl-D-glucosamine degradation

1. phosphomannose isomerase;mannose-6-phosphate isomerase, EC 5.3.1.8
   D-mannose-6-phosphate <=> beta-D-fructofuranose 6-phosphate  (system)
   Genes: TD01GL000981
Subsystem: D-mannose degradation

1. phosphomannose isomerase;mannose-6-phosphate isomerase, EC 5.3.1.8
   D-mannose-6-phosphate <=> beta-D-fructofuranose 6-phosphate  (system)
   Genes: TD01GL000981
Subsystem: mannitol degradation II

1. FMN reductase (NADPH), EC 1.5.1.38
   FMN + NADPH + 2 H+ => FMNH2 + NADP+  (system)
   Genes: TD01GL002739
Subsystem: two-component alkanesulfonate monooxygenase

1. pyruvate carboxylase, EC 6.4.1.1
   ATP + hydrogencarbonate + pyruvate => ADP + oxaloacetate + H+ + phosphate  (system)
   Genes: TD01GL000745
2. phosphoenolpyruvate carboxylase, EC 4.1.1.31
   hydrogencarbonate + phosphoenolpyruvate => oxaloacetate + phosphate  (system)
   Genes: TD01GL002218
Subsystem: Methanobacterium thermoautotrophicum biosynthetic metabolism

1. L-serine:tRNASec ligase (AMP-forming);seryl-tRNAsec synthetase, EC 6.1.1.11
   ATP + L-serine + ALA-tRNAs => AMP + L-seryl-SEC-tRNAs + diphosphate  (system)
   Genes: TD01GL001241
2. selenophosphate synthetase;selenide, water dikinase, EC 2.7.9.3
   ATP + selenide + H2O => AMP + phosphate + selenophosphate  (system)
   Genes: TD01GL003193
Subsystem: L-selenocysteine biosynthesis II (archaea and eukaryotes)

1. L-serine:tRNASec ligase (AMP-forming);seryl-tRNAsec synthetase, EC 6.1.1.11
   ATP + L-serine + ALA-tRNAs => AMP + L-seryl-SEC-tRNAs + diphosphate  (system)
   Genes: TD01GL001241
2. selenophosphate synthetase;selenide, water dikinase, EC 2.7.9.3
   ATP + selenide + H2O => AMP + phosphate + selenophosphate  (system)
   Genes: TD01GL003193
Subsystem: L-selenocysteine biosynthesis I (bacteria)

1. 2-pyrone-4,6-dicarboxylate hydrolase, EC 3.1.1.57
   2-pyrone-4,6-dicarboxylate + H2O => (1E)-4-oxobut-1-ene-1,2,4-tricarboxylate + H+  (system)
   Genes: TD01GL001237
2. oxaloacetate beta-decarboxylase;oxaloacetate decarboxylase, EC 4.1.1.112
   oxaloacetate + H+ => CO2 + pyruvate  (system)
   Genes: TD01GL001439
Subsystem: syringate degradation

1. 2-pyrone-4,6-dicarboxylate hydrolase, EC 3.1.1.57
   2-pyrone-4,6-dicarboxylate + H2O => (1E)-4-oxobut-1-ene-1,2,4-tricarboxylate + H+  (system)
   Genes: TD01GL001237
Subsystem: gallate degradation II

1. 2-pyrone-4,6-dicarboxylate hydrolase, EC 3.1.1.57
   2-pyrone-4,6-dicarboxylate + H2O => (1E)-4-oxobut-1-ene-1,2,4-tricarboxylate + H+  (system)
   Genes: TD01GL001237
2. oxaloacetate beta-decarboxylase;oxaloacetate decarboxylase, EC 4.1.1.112
   oxaloacetate + H+ => CO2 + pyruvate  (system)
   Genes: TD01GL001439
Subsystem: methylgallate degradation

1. 2-pyrone-4,6-dicarboxylate hydrolase, EC 3.1.1.57
   2-pyrone-4,6-dicarboxylate + H2O => (1E)-4-oxobut-1-ene-1,2,4-tricarboxylate + H+  (system)
   Genes: TD01GL001237
2. oxaloacetate beta-decarboxylase;oxaloacetate decarboxylase, EC 4.1.1.112
   oxaloacetate + H+ => CO2 + pyruvate  (system)
   Genes: TD01GL001439
Subsystem: protocatechuate degradation I (meta-cleavage pathway)

1. alcohol dehydrogenase;ethanol dehydrogenase;ethanol:NAD+ oxidoreductase;NAD-dependent alcohol dehydrogenase, EC 1.1.1.1
   ethanol + NAD+ <=> acetaldehyde + NADH + H+  (system)
   Genes: TD01GL002994
Subsystem: acetaldehyde biosynthesis I

1. alcohol dehydrogenase;ethanol dehydrogenase;ethanol:NAD+ oxidoreductase;NAD-dependent alcohol dehydrogenase, EC 1.1.1.1
   ethanol + NAD+ <=> acetaldehyde + NADH + H+  (system)
   Genes: TD01GL002994
2. acylating aldehyde dehydrogenase;acetaldehyde dehydrogenase;acetaldehyde dehydrogenase (acetylating);acetaldehyde dehydrogenase (acylating), EC 1.2.1.10
   acetaldehyde + CoA + NAD+ <=> acetyl-CoA + NADH + H+  (system)
   Genes: TD01GL000435
Subsystem: pyruvate fermentation to ethanol III

1. alcohol dehydrogenase;ethanol dehydrogenase;ethanol:NAD+ oxidoreductase;NAD-dependent alcohol dehydrogenase, EC 1.1.1.1
   ethanol + NAD+ <=> acetaldehyde + NADH + H+  (system)
   Genes: TD01GL002994
Subsystem: pyruvate fermentation to ethanol II

1. alcohol dehydrogenase;ethanol dehydrogenase;ethanol:NAD+ oxidoreductase;NAD-dependent alcohol dehydrogenase, EC 1.1.1.1
   ethanol + NAD+ <=> acetaldehyde + NADH + H+  (system)
   Genes: TD01GL002994
2. acylating aldehyde dehydrogenase;acetaldehyde dehydrogenase;acetaldehyde dehydrogenase (acetylating);acetaldehyde dehydrogenase (acylating), EC 1.2.1.10
   acetaldehyde + CoA + NAD+ <=> acetyl-CoA + NADH + H+  (system)
   Genes: TD01GL000435
Subsystem: pyruvate fermentation to ethanol I

1. alcohol dehydrogenase;ethanol dehydrogenase;ethanol:NAD+ oxidoreductase;NAD-dependent alcohol dehydrogenase, EC 1.1.1.1
   ethanol + NAD+ <=> acetaldehyde + NADH + H+  (system)
   Genes: TD01GL002994
2. acylating aldehyde dehydrogenase;acetaldehyde dehydrogenase;acetaldehyde dehydrogenase (acetylating);acetaldehyde dehydrogenase (acylating), EC 1.2.1.10
   acetaldehyde + CoA + NAD+ <=> acetyl-CoA + NADH + H+  (system)
   Genes: TD01GL000435
Subsystem: ethanol degradation I

1. adenosylcobinamide-phosphate synthase, EC 6.3.1.10
   ATP + adenosylcobyrate + (R)-1-amino-2-propanol O-2-phosphate => adenosyl-cobinamide phosphate + ADP + H+ + phosphate  (system)
   Genes: TD01GL001447
2. nicotinate-nucleotide--dimethylbenzimidazole phosphoribosyltransferase;nicotinate D-ribonucleotide:5,6-dimethylbenzimidazole phospho-D-ribosyltransferase, EC 2.4.2.21
   5,6-dimethylbenzimidazole + beta-nicotinate D-ribonucleotide => alpha-ribazole 5'-phosphate + nicotinate + H+  (system)
   Genes: TD01GL001445
Subsystem: superpathway of adenosylcobalamin salvage from cobinamide II

1. adenosylcobinamide-phosphate synthase, EC 6.3.1.10
   ATP + adenosylcobyrate + (R)-1-amino-2-propanol O-2-phosphate => adenosyl-cobinamide phosphate + ADP + H+ + phosphate  (system)
   Genes: TD01GL001447
Subsystem: adenosylcobinamideGDP salvage from cobinamide II

1. CAI-1 synthase
   tridecane-3,4-dione + NADPH + H+ => CAI-1 + NADP+  (system)
   Genes: TD01GL001871
Subsystem: autoinducer CAI-1 biosynthesis

1. malate synthase A;Malate synthase G GlcB;malate synthase G, EC 2.3.3.9
   acetyl-CoA + glyoxylate + H2O => CoA + (S)-malate + H+  (system)
   Genes: TD01GL003666
Subsystem: crotonyl-CoA/ethylmalonyl-CoA/hydroxybutyryl-CoA cycle (engineered)

1. glycolate oxidase;glycolate dehydrogenase, EC 1.1.99.14
   an oxidized electron carrier + glycolate => A(H2) + glyoxylate  (system)
   Genes: TD01GL003030 or TD01GL003031 or TD01GL003032
2. malate synthase A;Malate synthase G GlcB;malate synthase G, EC 2.3.3.9
   acetyl-CoA + glyoxylate + H2O => CoA + (S)-malate + H+  (system)
   Genes: TD01GL003666
Subsystem: glycolate and glyoxylate degradation II

1. cystathionine beta-lyase;L-cystathionine beta-lyase, EC 4.4.1.13
   L-cystathionine + H2O => ammonium + L-homocysteine + pyruvate  (system)
   Genes: TD01GL000406
Subsystem: homocysteine and cysteine interconversion

1. glutamate dehydrogenase, EC 1.4.1.3
   L-glutamate + NAD(P)+ + H2O <=> 2-oxoglutarate + ammonium + NADH-P-OR-NOP + H+  (system)
   Genes: TD01GL000864
Subsystem: L-glutamate biosynthesis II

1. glutamate dehydrogenase, EC 1.4.1.3
   L-glutamate + NAD(P)+ + H2O <=> 2-oxoglutarate + ammonium + NADH-P-OR-NOP + H+  (system)
   Genes: TD01GL000864
Subsystem: L-glutamate degradation X

1. (S)-lactaldehyde reductase, EC 1.1.1.55
   (S)-lactaldehyde + NADPH + H+ => NADP+ + (S)-propane-1,2-diol  (system)
   Genes: TD01GL002741
2. (R)-lactaldehyde reductase
   (R)-lactaldehyde + NADPH + H+ => (R)-propane-1,2-diol + NADP+  (system)
   Genes: TD01GL002741
Subsystem: 1,2-propanediol biosynthesis from lactate (engineered)

1. 5-carboxymethylaminomethyluridineuridine-[tRNA] synthase;5-carboxymethylaminomethyluridine-tRNA synthase
   an oxidized electron carrier + glycine + GTP + (-)CH2H4folate + H2O + a tRNA uridine34 => DIHYDROFOLATE-GLU-N + A(H2) + GDP + 2 H+ + phosphate + 5-carbo-me-ami-me-ur-34-tRNALeu  (system)
   Genes: TD01GL003790
2. cysteine desulfurase;L-cysteine:[protein cysteine] sulfurtransferase
   L-cysteine + -Cys- => L-alanine + C15812  (system)
   Genes: TD01GL000663
Subsystem: tRNA-uridine 2-thiolation (yeast mitochondria)

1. proline dehydrogenase, EC 1.5.5.2
   L-proline + UQ => (S)-1-pyrroline-5-carboxylate + H+ + UQH2  (system)
   Genes: TD01GL001349 or TD01GL001351
2. ubiquinol oxidase (H+-transporting), EC 7.1.1.3
   oxygen + 2 UQH2 => 2 UQ + 2 H2O  (system)
   Genes: TD01GL000930 or TD01GL000931 or TD01GL000932 or TD01GL000933
Subsystem: proline to cytochrome bo oxidase electron transfer

1. phosphotransacetylase;phosphate acetyltransferase, EC 2.3.1.8
   acetyl-CoA + phosphate <=> acetyl phosphate + CoA  (system)
   Genes: TD01GL000936
2. acetate kinase, EC 2.7.2.15, 2.7.2.1
   acetate + ATP <=> acetyl phosphate + ADP  (system)
   Genes: TD01GL000937 or TD01GL002065
Subsystem: acetate and ATP formation from acetyl-CoA I

1. phosphotransacetylase;phosphate acetyltransferase, EC 2.3.1.8
   acetyl-CoA + phosphate <=> acetyl phosphate + CoA  (system)
   Genes: TD01GL000936
2. acetate kinase, EC 2.7.2.15, 2.7.2.1
   acetate + ATP <=> acetyl phosphate + ADP  (system)
   Genes: TD01GL000937 or TD01GL002065
Subsystem: methanogenesis from acetate

1. phosphotransacetylase;phosphate acetyltransferase, EC 2.3.1.8
   acetyl-CoA + phosphate <=> acetyl phosphate + CoA  (system)
   Genes: TD01GL000936
Subsystem: sulfolactate degradation II

1. phosphotransacetylase;phosphate acetyltransferase, EC 2.3.1.8
   acetyl-CoA + phosphate <=> acetyl phosphate + CoA  (system)
   Genes: TD01GL000936
Subsystem: sulfoacetaldehyde degradation I

1. phosphotransacetylase;phosphate acetyltransferase, EC 2.3.1.8
   acetyl-CoA + phosphate <=> acetyl phosphate + CoA  (system)
   Genes: TD01GL000936
2. acetate kinase, EC 2.7.2.15, 2.7.2.1
   acetate + ATP <=> acetyl phosphate + ADP  (system)
   Genes: TD01GL000937 or TD01GL002065
Subsystem: pyruvate fermentation to acetate IV

1. dimethylallyltransferase;geranyl pyrophosphate synthase;geranyl diphosphate synthase;geranylpyrophosphate synthase;dimethylallyltranstransferase, EC 2.5.1.1
   prenyl diphosphate + isopentenyl diphosphate => geranyl diphosphate + diphosphate  (system)
   Genes: TD01GL003631
2. farnesyl diphosphate synthase;omega,E,E-farnesyl diphosphate synthase;farnesyl pyrophosphate synthase, EC 2.5.1.10
   isopentenyl diphosphate + geranyl diphosphate => (2E,6E)-farnesyl diphosphate + diphosphate  (system)
   Genes: TD01GL003631
Subsystem: trans, trans-farnesyl diphosphate biosynthesis

1. farnesyl diphosphate synthase;omega,E,E-farnesyl diphosphate synthase;farnesyl pyrophosphate synthase, EC 2.5.1.10
   isopentenyl diphosphate + geranyl diphosphate => (2E,6E)-farnesyl diphosphate + diphosphate  (system)
   Genes: TD01GL003631
2. omega,E,E,E-geranyl-geranyl diphosphate synthase;farnesyltranstransferase;geranylgeranyl pyrophosphate synthase;geranylgeranyl diohosphate synthase;geranylgeranyl diphosphate synthase;fusicoccadiene synthase, EC 2.5.1.29
   isopentenyl diphosphate + (2E,6E)-farnesyl diphosphate => geranylgeranyl diphosphate + diphosphate  (system)
   Genes: TD01GL003631
Subsystem: methyl phomopsenoate biosynthesis

1. dimethylallyltransferase;geranyl pyrophosphate synthase;geranyl diphosphate synthase;geranylpyrophosphate synthase;dimethylallyltranstransferase, EC 2.5.1.1
   prenyl diphosphate + isopentenyl diphosphate => geranyl diphosphate + diphosphate  (system)
   Genes: TD01GL003631
2. farnesyl diphosphate synthase;omega,E,E-farnesyl diphosphate synthase;farnesyl pyrophosphate synthase, EC 2.5.1.10
   isopentenyl diphosphate + geranyl diphosphate => (2E,6E)-farnesyl diphosphate + diphosphate  (system)
   Genes: TD01GL003631
Subsystem: all-trans-farnesol biosynthesis

1. dimethylallyltransferase;geranyl pyrophosphate synthase;geranyl diphosphate synthase;geranylpyrophosphate synthase;dimethylallyltranstransferase, EC 2.5.1.1
   prenyl diphosphate + isopentenyl diphosphate => geranyl diphosphate + diphosphate  (system)
   Genes: TD01GL003631
2. farnesyl diphosphate synthase;omega,E,E-farnesyl diphosphate synthase;farnesyl pyrophosphate synthase, EC 2.5.1.10
   isopentenyl diphosphate + geranyl diphosphate => (2E,6E)-farnesyl diphosphate + diphosphate  (system)
   Genes: TD01GL003631
Subsystem: bisabolene biosynthesis (engineered)

1. succinate semialdehyde dehydrogenase;succinate semialdehyde dehydrogenase (NAD+);succinate-semialdehyde dehydrogenase (NAD+), EC 1.2.1.24
   NAD+ + succinate semialdehyde + H2O => NADH + 2 H+ + succinate  (system)
   Genes: TD01GL002821
Subsystem: N-methylpyrrolidone degradation

1. gamma aminobutyrate transaminase;gamma-aminobutyrate transaminase (pyruvate dependent), EC 2.6.1.96
   4-aminobutanoate + pyruvate <=> L-alanine + succinate semialdehyde  (system)
   Genes: TD01GL000876
   Evidence: PMID 12859897, 19264755, 19470656
2. succinate semialdehyde dehydrogenase;succinate semialdehyde dehydrogenase (NAD+);succinate-semialdehyde dehydrogenase (NAD+), EC 1.2.1.24
   NAD+ + succinate semialdehyde + H2O => NADH + 2 H+ + succinate  (system)
   Genes: TD01GL002821
Subsystem: 4-aminobutanoate degradation IV

1. 4-aminobutyrate transaminase;gamma-aminobutyrate transaminase;4-aminobutyrate aminotransferase, EC 2.6.1.19
   2-oxoglutarate + 4-aminobutanoate <=> L-glutamate + succinate semialdehyde  (system)
   Genes: TD01GL003369 or TD01GL003508
2. succinate semialdehyde dehydrogenase;succinate semialdehyde dehydrogenase (NAD+);succinate-semialdehyde dehydrogenase (NAD+), EC 1.2.1.24
   NAD+ + succinate semialdehyde + H2O => NADH + 2 H+ + succinate  (system)
   Genes: TD01GL002821
Subsystem: 4-aminobutanoate degradation I

1. 4,4'-diaponeurosporenal dehydrogenase
   4,4'-diaponeurosporenal + NAD+ + H2O => 4,4'-diaponeurosporenoate + NADH + 2 H+  (system)
   Genes: TD01GL002933
Subsystem: staphyloxanthin biosynthesis

1. 3-phosphoglycerate dehydrogenase;D-3-phosphoglycerate dehydrogenase, EC 1.1.1.95
   3-phospho-D-glycerate + NAD+ <=> 3-phosphooxypyruvate + NADH + H+  (system)
   Genes: TD01GL003628
2. phosphoserine transaminase;phosphoserine aminotransferase;3-phosphoserine aminotransferase, EC 2.6.1.52
   2-oxoglutarate + O-phospho-L-serine <=> 3-phosphooxypyruvate + L-glutamate  (system)
   Genes: TD01GL002006
Subsystem: L-cysteine biosynthesis IX (Trichomonas vaginalis)

1. kynurenine formamidase;arylformamidase, EC 3.5.1.9
   N-Formyl-L-kynurenine + H2O => L-kynurenine + formate + H+  (system)
   Genes: TD01GL000446
2. kynurenine hydrolase;kynureninase, EC 3.7.1.3
   L-kynurenine + H2O => anthranilate + L-alanine + H+  (system)
   Genes: TD01GL000445
Subsystem: L-tryptophan degradation I (via anthranilate)

1. D-sorbitol dehydrogenase;L-sorbitol dehydrogenase, EC 1.1.1.14
   NAD+ + D-sorbitol <=> keto-D-fructose + NADH + H+  (system)
   Genes: TD01GL001535
   Evidence: PMID 19723296, 21212945
2. fructokinase;ATP:D-fructose 6-phosphotransferase, EC 2.7.1.4
   ATP + beta-D-fructofuranose => ADP + beta-D-fructofuranose 6-phosphate + H+  (system)
   Genes: TD01GL001441
Subsystem: D-sorbitol degradation I

1. lipid IVA (2-6) 3-deoxy-D-manno-octulosonic acid transferase, EC 2.4.99.12
   CMP-3-deoxy-beta-D-manno-octulosonate + lipid IVA (E. coli) => CMP + alpha-Kdo-(2rarr6)-lipid IVA (E. coli) + H+  (system)
   Genes: TD01GL000019
2. (KDO)-lipid IVA (2-4) 3-deoxy-D-manno-octulosonic acid transferase;KDO transferase, EC 2.4.99.13
   CMP-3-deoxy-beta-D-manno-octulosonate + alpha-Kdo-(2rarr6)-lipid IVA (E. coli) => CMP + alpha-Kdo-(2->4)-alpha-Kdo-(2->6)-lipid IVA (E. coli) + H+  (system)
   Genes: TD01GL000019
Subsystem: Kdo transfer to lipid IVA I (E. coli)

1. lipid IVA (2-6) 3-deoxy-D-manno-octulosonic acid transferase, EC 2.4.99.12
   CMP-3-deoxy-beta-D-manno-octulosonate + lipid IVA (E. coli) => CMP + alpha-Kdo-(2rarr6)-lipid IVA (E. coli) + H+  (system)
   Genes: TD01GL000019
Subsystem: Kdo transfer to lipid IVA II (Haemophilus)

1. serine racemase, EC 5.1.1.18
   L-serine <=> D-serine  (system)
   Genes: TD01GL002444
Subsystem: D-serine metabolism

1. serine racemase, EC 5.1.1.18
   L-serine <=> D-serine  (system)
   Genes: TD01GL002444
Subsystem: vancomycin resistance II

1. inorganic pyrophosphatase;diphosphate phosphatase;inorganic diphosphatase, EC 3.6.1.1
   diphosphate + H2O => H+ + 2 phosphate  (system)
   Genes: TD01GL002040
2. adenine phosphoribosyltransferase, EC 2.4.2.7
   adenine + 5-phospho-alpha-D-ribose 1-diphosphate => AMP + diphosphate  (system)
   Genes: TD01GL001666
Subsystem: glyphosate degradation III

1. inorganic pyrophosphatase;diphosphate phosphatase;inorganic diphosphatase, EC 3.6.1.1
   diphosphate + H2O => H+ + 2 phosphate  (system)
   Genes: TD01GL002040
2. adenine phosphoribosyltransferase, EC 2.4.2.7
   adenine + 5-phospho-alpha-D-ribose 1-diphosphate => AMP + diphosphate  (system)
   Genes: TD01GL001666
Subsystem: (aminomethyl)phosphonate degradation

1. pseudooxynicotine oxidase;pesudooxynicotine oxidase, EC 1.4.3.24
   pseudooxynicotine + oxygen + H2O => 4-oxo-4-(pyridin-3-yl)butanal + hydrogen peroxide + methylamine  (system)
   Genes: TD01GL002060 or TD01GL002061
2. 3-succinoylsemialdehyde-pyridine dehydrogenase, EC 1.2.1.83
   4-oxo-4-(pyridin-3-yl)butanal + NADP+ + H2O => 4-oxo-4-(3-pyridyl)-butanoate + NADPH + 2 H+  (system)
   Genes: TD01GL002060 or TD01GL002061
Subsystem: nicotine degradation IV

1. dimethylsulfoniopropionate demethylase, EC 2.1.1.269
   dimethylsulfoniopropanoate + H4PteGlun => 5-METHYL-THF-GLU-N + 3-(methylsulfanyl)propanoate + H+  (system)
   Genes: TD01GL000563
   Evidence: PMID 17068264, 22162093
Subsystem: dimethylsulfoniopropanoate degradation III (demethylation)

1. 5'-methylthioadenosine nucleosidase;MTA nucleosidase, EC 3.2.2.16
   S-methyl-5'-thioadenosine + H2O => adenine + 5-(methylsulfanyl)-alpha-D-ribose  (system)
   Genes: TD01GL001901
2. MTR kinase;5'-methylthioribose kinase, EC 2.7.1.100
   ATP + 5-(methylsulfanyl)-alpha-D-ribose => ADP + S-methyl-5-thio-alpha-D-ribose 1-phosphate + H+  (system)
   Genes: TD01GL003306
Subsystem: S-methyl-5'-thioadenosine degradation I

1. 2-(4-hydroxybenzyl)-malate synthase
   acetyl-CoA + 3-(4-hydroxyphenyl)pyruvate + H2O => CoA + 2-(4-hydroxybenzyl)-malate + H+  (system)
   Genes: TD01GL002390 or TD01GL002939
   Evidence: PMID 22998630
Subsystem: 3-hydroxy-L-homotyrosine biosynthesis

1. kynurenine formamidase;arylformamidase, EC 3.5.1.9
   N-Formyl-L-kynurenine + H2O => L-kynurenine + formate + H+  (system)
   Genes: TD01GL000446
Subsystem: 3-hydroxy-4-methyl-anthranilate biosynthesis II

1. kynurenine formamidase;arylformamidase, EC 3.5.1.9
   N-Formyl-L-kynurenine + H2O => L-kynurenine + formate + H+  (system)
   Genes: TD01GL000446
Subsystem: 3-hydroxy-4-methyl-anthranilate biosynthesis I

1. arginosuccinate synthetase;argininosuccinate synthase, EC 6.3.4.5
   ATP + L-aspartate + L-citrulline => AMP + L-arginino-succinate + diphosphate + H+  (system)
   Genes: TD01GL002036
2. argininosuccinase;argininosuccinate lyase, EC 4.3.2.1
   L-arginino-succinate <=> L-arginine + fumarate  (system)
   Genes: TD01GL003705
Subsystem: nitric oxide biosynthesis II (mammals)

1. L-asparaginase, EC 3.5.1.38, 3.5.1.1
   L-asparagine + H2O => ammonium + L-aspartate  (system)
   Genes: TD01GL001696 or TD01GL002981
2. aspartate ammonia-lyase, EC 4.3.1.1
   L-aspartate <=> ammonium + fumarate  (system)
   Genes: TD01GL001658
Subsystem: superpathway of L-aspartate and L-asparagine biosynthesis

1. L-asparaginase, EC 3.5.1.38, 3.5.1.1
   L-asparagine + H2O => ammonium + L-aspartate  (system)
   Genes: TD01GL001696 or TD01GL002981
2. aspartate aminotransferase;aspartate transaminase, EC 2.6.1.1
   2-oxoglutarate + L-aspartate <=> L-glutamate + oxaloacetate  (system)
   Genes: TD01GL000380 or TD01GL001646
Subsystem: L-asparagine degradation III (mammalian)

1. L-asparaginase, EC 3.5.1.38, 3.5.1.1
   L-asparagine + H2O => ammonium + L-aspartate  (system)
   Genes: TD01GL001696 or TD01GL002981
Subsystem: L-asparagine degradation I

1. leucylD,E-transferase, EC 2.3.2.29
   Charged-LEU-tRNAs + (2S)-2-ammonio-3-carboxylatopropanoyl => LEU-tRNAs + L-leucyl-L-aspartyl-[protein] + H+  (system)
   Genes: TD01GL001111
2. leucylD,E-transferase, EC 2.3.2.29
   Charged-LEU-tRNAs + (2S)-2-ammonio-4-carboxylatobutanoyl => LEU-tRNAs + L-leucyl-L-glutamyl-[protein] + H+  (system)
   Genes: TD01GL001111
Subsystem: N-end rule pathway II (prokaryotic)

1. acireductone dioxygenase [nickel(II)-requiring];1,2-dihydroxy-5-(methylthio)pent-1-en-3-one:oxygen oxidoreductase (formate- and CO-forming), EC 1.13.11.53
   1,2-dihydroxy-5-(methylsulfanyl)pent-1-en-3-one + oxygen => carbon monoxide + 3-(methylsulfanyl)propanoate + formate + H+  (system)
   Genes: TD01GL003305
Subsystem: 3-methylthiopropanoate biosynthesis

1. diacylglycerol kinase, EC 2.7.1.107
   ATP + 1,2-Diacyl-sn-glycerol => ADP + 1-acyl-2-hexadecenoyl-sn-glycero-3-phosphate + H+  (system)
   Genes: TD01GL003137
Subsystem: phosphatidate metabolism, as a signaling molecule

1. diaminobutyrate aminotransferase;diaminobutyratemdash2-oxoglutarate transaminase;L-2,4-diaminobutyrate:2-ketoglutarate 4-aminotransferase;diaminobutyrate--2-oxoglutarate transaminase;diaminobutyrate-2-oxoglutarate transaminase;L-2,4-diaminobutyrate aminotransferase, EC 2.6.1.76
   2-oxoglutarate + L-2,4-diaminobutanoate <=> L-glutamate + L-aspartate 4-semialdehyde  (system)
   Genes: TD01GL001858
Subsystem: pyoverdine I biosynthesis

1. diaminobutyrate aminotransferase;diaminobutyratemdash2-oxoglutarate transaminase;L-2,4-diaminobutyrate:2-ketoglutarate 4-aminotransferase;diaminobutyrate--2-oxoglutarate transaminase;diaminobutyrate-2-oxoglutarate transaminase;L-2,4-diaminobutyrate aminotransferase, EC 2.6.1.76
   2-oxoglutarate + L-2,4-diaminobutanoate <=> L-glutamate + L-aspartate 4-semialdehyde  (system)
   Genes: TD01GL001858
2. L-2,4-diaminobutyrate decarboxylase, EC 4.1.1.86
   L-2,4-diaminobutanoate + H+ => CO2 + propane-1,3-diamine  (system)
   Genes: TD01GL003567
Subsystem: rhizobactin 1021 biosynthesis

1. diaminobutyrate aminotransferase;diaminobutyratemdash2-oxoglutarate transaminase;L-2,4-diaminobutyrate:2-ketoglutarate 4-aminotransferase;diaminobutyrate--2-oxoglutarate transaminase;diaminobutyrate-2-oxoglutarate transaminase;L-2,4-diaminobutyrate aminotransferase, EC 2.6.1.76
   2-oxoglutarate + L-2,4-diaminobutanoate <=> L-glutamate + L-aspartate 4-semialdehyde  (system)
   Genes: TD01GL001858
2. L-2,4-diaminobutyrate decarboxylase, EC 4.1.1.86
   L-2,4-diaminobutanoate + H+ => CO2 + propane-1,3-diamine  (system)
   Genes: TD01GL003567
Subsystem: baumannoferrin biosynthesis

1. anthranilate synthase, EC 4.1.3.27
   chorismate + L-glutamine <=> anthranilate + L-glutamate + H+ + pyruvate  (system)
   Genes: TD01GL001226 or TD01GL001227 or TD01GL002214 or TD01GL002215
2. aminobenzoate-CoA ligase;2-aminobenzoate-CoA ligase;anthranilate-CoA ligase;anthranilate-coenzyme A ligase, EC 6.2.1.32
   anthranilate + ATP + CoA => anthraniloyl-CoA + AMP + diphosphate  (system)
   Genes: TD01GL001277
Subsystem: 4-hydroxy-2(1H)-quinolone biosynthesis

1. anthranilate synthase, EC 4.1.3.27
   chorismate + L-glutamine <=> anthranilate + L-glutamate + H+ + pyruvate  (system)
   Genes: TD01GL001226 or TD01GL001227 or TD01GL002214 or TD01GL002215
Subsystem: acridone alkaloid biosynthesis

1. alpha-aminoadipate aminotransferase;2-aminoadipatee:2-oxoglutarate aminotransferase;2-aminoadipate-2-oxoglutarate aminotransferase;L-2-aminoadipate aminotransferase, EC 2.6.1.39
   2-oxoglutarate + L-2-aminoadipate <=> 2-oxoadipate + L-glutamate  (system)
   Genes: TD01GL000862 or TD01GL003354 or TD01GL003358 or TD01GL003488
2. homoisocitrate dehydrogenase;homo-isocitrate dehydrogenase;threo-isohomocitrate dehydrogenase, EC 1.1.1.87, 1.1.1.286
   (1R,2S)-homoisocitrate + NAD+ => 2-oxoadipate + CO2 + NADH  (system)
   Genes: TD01GL002947
Subsystem: L-lysine biosynthesis IV

1. alpha-aminoadipate aminotransferase;2-aminoadipatee:2-oxoglutarate aminotransferase;2-aminoadipate-2-oxoglutarate aminotransferase;L-2-aminoadipate aminotransferase, EC 2.6.1.39
   2-oxoglutarate + L-2-aminoadipate <=> 2-oxoadipate + L-glutamate  (system)
   Genes: TD01GL000862 or TD01GL003354 or TD01GL003358 or TD01GL003488
2. 2-oxoadipate dehydrogenase
   2-oxoadipate + CoA + NAD+ => CO2 + glutaryl-CoA + NADH  (system)
   Genes: TD01GL001058
Subsystem: L-lysine degradation XI (mammalian)

1. glyoxalase I, EC 4.4.1.5
   (R)-S-lactoylglutathione <=> glutathione + methylglyoxal  (system)
   Genes: TD01GL000224
2. hydroxyacylglutathione hydrolase;S-lactoylglutathione hydrolase;glyoxalase II (cytoplasmic), EC 3.1.2.6
   (R)-S-lactoylglutathione + H2O => (R)-lactate + glutathione + H+  (system)
   Genes: TD01GL001769 or TD01GL002897
Subsystem: methylglyoxal degradation I

1. trans-2,3-dihydro-3-hydroxy-anthranilate isomerase, EC 5.3.3.17
   (5S,6S)-6-amino-5-hydroxycyclohexa-1,3-diene-1-carboxylate => (1R,6S)-6-amino-5-oxocyclohex-2-ene-1-carboxylate  (system)
   Genes: TD01GL003359
2. RXN-17696
   5,10-dihydrophenazine + oxygen => phenazine + hydrogen peroxide  (system)
Subsystem: phenazine-1-carboxylate biosynthesis

1. ;indole-3-glycerol phosphate lyase;Indole-3-glycerol phosphate lyase;indoleglycerol phosphate aldolase, EC 4.1.2.8
   (1S,2R)-1-C-(indol-3-yl)glycerol 3-phosphate <=> D-glyceraldehyde 3-phosphate + indole  (system)
   Genes: TD01GL001635 or TD01GL002722
Subsystem: DIBOA-glucoside biosynthesis

1. NAD-dependent xylitol dehydrogenase;NAD-xylitol dehydrogenase;NAD+-dependent xylitol dehydrogenase, EC 1.1.1.9
   NAD+ + xylitol <=> D-xylulose + NADH + H+  (system)
   Genes: TD01GL001535
2. xyulokinase;xylulokinase;xylulose kinase;D-xyulokinase;D-xylulokinase;D-xylulose kinase, EC 2.7.1.17
   ATP + D-xylulose => ADP + H+ + D-xylulose 5-phosphate  (system)
   Genes: TD01GL001034
Subsystem: xylitol degradation

1. cis-vaccenate 11-methyltransferase
   S-adenosyl-L-methionine + Vaccenoyl-Lipid => S-adenosyl-L-homocysteine + E-11-methyl-12-octadec-12-enoate-lipid + H+  (system)
   Genes: TD01GL000151
   Evidence: PMID 25092314
2. (E)-11-methyl-12-octadec-12-enoate hydroxylase/cyclase
   an oxidized electron carrier + E-11-methyl-12-octadec-12-enoate-lipid + oxygen => A(H2) + H2O + a [glycerolipid]-10,13-epoxy-11-methyl-octadecadienoate  (system)
   Genes: TD01GL000153
Subsystem: 10,13-epoxy-11-methyl-octadecadienoate biosynthesis

1. UDP-beta-L-threo-pentapyranos-4-ulose aminotransferase;UDP-4-amino-4-deoxy-L-arabinose aminotransferase, EC 2.6.1.92, 2.6.1.87
   2-oxoglutarate + UDP-4-amino-4-deoxy-beta-L-arabinopyranose <=> UDP-beta-L-threo-pentapyranos-4-ulose + L-glutamate  (system)
   Genes: TD01GL003259
Subsystem: polymyxin resistance

1. molybdenum cofactor guanylyltransferase, EC 2.7.7.77
   MoO2-molybdopterin cofactor + GTP + H+ => guanylyl molybdenum cofactor + diphosphate  (system)
   Genes: TD01GL003337
Subsystem: guanylyl molybdenum cofactor biosynthesis

1. 4-nitrocatechol 4-monooxygenase, EC 1.14.13.166
   4-nitrocatechol + NADH-P-OR-NOP + oxygen => 2-hydroxy-1,4-benzoquinone + NAD(P)+ + nitrite + H+ + H2O  (system)
   Genes: TD01GL003558
2. hydroxybenzoquinone reductase;2-hydroxy-1,4-benzoquinone reductase, EC 1.6.5.7
   2-hydroxy-1,4-benzoquinone + NADH + 2 H+ => hydroxyquinol + NAD+  (system)
   Genes: TD01GL001833
Subsystem: 4-nitrophenol degradation II

1. caffealdehyde 4,5-ring cleavage dioxygenase
   caffealdehyde + oxygen => (2E,4Z,5E)-2-hydroxy-7-oxo-(2-oxoethylidene)hepta-2,5-dienoate + H+  (system)
   Genes: TD01GL000217
   Evidence: PMID 22923580
2. caffealdehyde 2,3-ring cleavage dioxygenase
   caffealdehyde + oxygen => (2E,4Z,6E)-5-formyl-2-hydroxy-8-oxoocta-2,4,6-trienoate + H+  (system)
   Genes: TD01GL000217
   Evidence: PMID 22923580
Subsystem: arabidopyrone biosynthesis

1. glutamate decarboxylase;glutamate decarboxylase B;glutamate decarboxylase A, EC 4.1.1.15
   L-glutamate + H+ => 4-aminobutanoate + CO2  (system)
   Genes: TD01GL003714
Subsystem: L-glutamate degradation IX (via 4-aminobutanoate)

1. CoB-CoM heterodisulfide reductase, EC 1.8.98.1
   CoB-CoM heterodisulfide + dihydromethanophenazine => coenzyme B + methanophenazine + coenzyme M  (system)
   Genes: TD01GL000413
Subsystem: coenzyme B/coenzyme M regeneration I (methanophenazine-dependent)

1. alanine racemase, EC 5.1.1.1
   L-alanine <=> D-alanine  (system)
   Genes: TD01GL000406 or TD01GL002444 or TD01GL002922
Subsystem: alanine racemization

1. alanine racemase, EC 5.1.1.1
   L-alanine <=> D-alanine  (system)
   Genes: TD01GL000406 or TD01GL002444 or TD01GL002922
Subsystem: ansatrienin biosynthesis

1. alanine racemase, EC 5.1.1.1
   L-alanine <=> D-alanine  (system)
   Genes: TD01GL000406 or TD01GL002444 or TD01GL002922
2. D-alanine:quinone oxidoreductase (deaminating)
   D-alanine + ETR-Quinones + H2O => ammonium + ETR-Quinols + pyruvate  (system)
   Genes: TD01GL003398
Subsystem: L-alanine degradation I

1. hydroxyisourate hydrolase;5-hydroxyisourate hydrolase, EC 3.5.2.17
   (S)-5-hydroxyisourate + H2O => (S)-2-oxo-4-hydroxy-4-carboxy-5-ureidoimidazoline + H+  (system)
   Genes: TD01GL003479
2. 5-hydroxy-2-oxo-4-ureido-2,5-dihydro-1H imidazole-5-carboxylate decarboxylase;OHCU decarboxylase, EC 4.1.1.97
   (S)-2-oxo-4-hydroxy-4-carboxy-5-ureidoimidazoline + H+ => CO2 + (S)-(+)-allantoin  (system)
   Genes: TD01GL003025
Subsystem: urate conversion to allantoin I

1. hydroxyisourate hydrolase;5-hydroxyisourate hydrolase, EC 3.5.2.17
   (S)-5-hydroxyisourate + H2O => (S)-2-oxo-4-hydroxy-4-carboxy-5-ureidoimidazoline + H+  (system)
   Genes: TD01GL003479
2. 5-hydroxy-2-oxo-4-ureido-2,5-dihydro-1H imidazole-5-carboxylate decarboxylase;OHCU decarboxylase, EC 4.1.1.97
   (S)-2-oxo-4-hydroxy-4-carboxy-5-ureidoimidazoline + H+ => CO2 + (S)-(+)-allantoin  (system)
   Genes: TD01GL003025
Subsystem: urate conversion to allantoin II

1. glycerol-3-phosphate dehydrogenase, EC 1.1.1.94
   glycerone phosphate + NADH-P-OR-NOP + H+ => sn-glycerol 3-phosphate + NAD(P)+  (system)
   Genes: TD01GL002360
2. phosphoglucomutase;alpha-phosphoglucomutase, EC 5.4.2.2
   alpha-D-glucopyranose 1-phosphate <=> D-glucose-6-phosphate  (system)
   Genes: TD01GL000504 or TD01GL002488
Subsystem: glucosylglycerol biosynthesis

1. adenosine phosphorylase, EC 2.4.2.1
   adenosine + phosphate <=> adenine + alpha-D-ribose-1-phosphate  (system)
   Genes: TD01GL000923
2. adenine phosphoribosyltransferase, EC 2.4.2.7
   adenine + 5-phospho-alpha-D-ribose 1-diphosphate => AMP + diphosphate  (system)
   Genes: TD01GL001666
Subsystem: adenine and adenosine salvage I

1. adenine phosphoribosyltransferase, EC 2.4.2.7
   adenine + 5-phospho-alpha-D-ribose 1-diphosphate => AMP + diphosphate  (system)
   Genes: TD01GL001666
Subsystem: adenine and adenosine salvage II

1. gluconokinase;D-gluconate kinase, EC 2.7.1.12
   ATP + D-gluconate => ADP + D-gluconate 6-phosphate + H+  (system)
   Genes: TD01GL001009
Subsystem: D-gluconate degradation

1. gluconokinase;D-gluconate kinase, EC 2.7.1.12
   ATP + D-gluconate => ADP + D-gluconate 6-phosphate + H+  (system)
   Genes: TD01GL001009
Subsystem: L-idonate degradation